L-lysine biosynthesis I in an organism or community that the file does not name
Subsystem of Generated from BioCyc Pathway/Genome Database (bioasp/shogen), a genome-scale metabolic model of an organism or community that the file does not name. It holds 9 reactions.
The model file names no subsystems; reactions are grouped by the subsystem or pathway that their identifiers have in BiGG, VMH, KEGG or MetaCyc, so a group may be only a fragment of its pathway.

1. ATP:L-aspartate 4-phosphotransferase (ASPARTATEKIN-RXN)
   L-aspartate: C4H6NO4 + ATP: C10H12N5O13P3 -> L-aspartyl-4-phosphate: C4H6NO7P + ADP: C10H12N5O10P2  (CCO-CYTOSOL)

2. L-Aspartate-4-semialdehyde:NADP+ oxidoreductase (phosphorylating) (ASPARTATE-SEMIALDEHYDE-DEHYDROGENASE-RXN)
   NADP+: C21H25N7O17P3 + phosphate: HO4P + L-aspartate-semialdehyde: C4H7NO3 <-> H+: H + NADPH: C21H26N7O17P3 + L-aspartyl-4-phosphate: C4H6NO7P  (CCO-CYTOSOL)

3. RXN-14014
   (4S)-4-hydroxy-2,3,4,5-tetrahydro-(2S)-dipicolinate: C7H7NO5 + NADPH: C21H26N7O17P3 + H+: H -> (S)-2,3,4,5-tetrahydrodipicolinate: C7H7NO4 + NADP+: C21H25N7O17P3 + H2O: H2O  (CCO-CYTOSOL)

4. Succinyl-CoA:2,3,4,5-tetrahydropyridine-2,6-dicarboxylate (TETHYDPICSUCC-RXN)
   H2O: H2O + (S)-2,3,4,5-tetrahydrodipicolinate: C7H7NO4 + succinyl-CoA: C25H35N7O19P3S <-> N-succinyl-2-amino-6-ketopimelate: C11H12NO8 + coenzyme A: C21H32N7O16P3S  (CCO-CYTOSOL)

5. N-Succinyl-L-2,6-diaminoheptanedioate:2-ocoglytarate (SUCCINYLDIAMINOPIMTRANS-RXN)
   2-oxoglutarate: C5H4O5 + N-succinyl-L,L-2,6-diaminopimelate: C11H16N2O7 <-> L-glutamate: C5H8NO4 + N-succinyl-2-amino-6-ketopimelate: C11H12NO8  (CCO-CYTOSOL)

6. N-Succinyl-LL-2,6-diaminoheptanedioate amidohydrolase (SUCCDIAMINOPIMDESUCC-RXN)
   H2O: H2O + N-succinyl-L,L-2,6-diaminopimelate: C11H16N2O7 <-> L,L-diaminopimelate: C7H14N2O4 + succinate: C4H4O4  (CCO-CYTOSOL)

7. LL-2,6-Diaminoheptanedioate 2-epimerase (DIAMINOPIMEPIM-RXN)
   L,L-diaminopimelate: C7H14N2O4 <-> meso-diaminopimelate: C7H14N2O4  (CCO-CYTOSOL)

8. meso-2,6-Diaminoheptanedioate carboxy-lyase (DIAMINOPIMDECARB-RXN)
   H+: H + meso-diaminopimelate: C7H14N2O4 -> L-lysine: C6H15N2O2 + CO2: CO2  (CCO-CYTOSOL)

9. L-Aspartate-4-semialdehyde hydro-lyase (adding pyruvate and (DIHYDRODIPICSYN-RXN)
   pyruvate: C3H3O3 + L-aspartate-semialdehyde: C4H7NO3 <-> (4S)-4-hydroxy-2,3,4,5-tetrahydro-(2S)-dipicolinate: C7H7NO5 + H2O: H2O + H+: H  (CCO-CYTOSOL)